Cardiolipin Biosynthesis CL(i-12:0/i-20:0/a-25:0/i-22:0)[rac] (PW614865)

Organism: Bos taurus
Category: Metabolic
Propagated by homology from PW500911

Reactions among these elements:
1. Dihydroxyacetone phosphate + NADH => Glycerol 3-phosphate + NAD; catalysed by Glycerol-3-phosphate dehydrogenase [NAD(+)], cytoplasmic (GPD1)
2. Isododecanoyl-CoA + Glycerol 3-phosphate => Coenzyme A + LysoPA(i-12:0/0:0); catalysed by Glycerol-3-phosphate acyltransferase
3. LysoPA(i-12:0/0:0) + Isoeicosanoyl-CoA => PA(i-12:0/i-20:0) + Coenzyme A; catalysed by 1-Acyl-sn-glycerol-3-phosphate acyltransferase epsilon
4. Cytidine triphosphate + PA(i-12:0/i-20:0) => Pyrophosphate + CDP-DG(i-12:0/i-20:0); catalysed by Phosphatidate cytidylyltransferase 2
5. CDP-DG(i-12:0/i-20:0) + Glycerol 3-phosphate => PGP(i-12:0/i-20:0) + Cytidine monophosphate; catalysed by CDP-diacylglycerol--glycerol-3-phosphate 3-phosphatidyltransferase, mitochondrial

Proteins:
Glycerol-3-phosphate dehydrogenase [NAD(+)], cytoplasmic (GPD1, Q5EA88); Glycerol-3-phosphate dehydrogenase [NAD(+)], cytoplasmic (GPD1, Q2HJE6); Phosphatidate cytidylyltransferase 2 (CDS2, A0JNC1); CDP-diacylglycerol--glycerol-3-phosphate 3-phosphatidyltransferase, mitochondrial (PGS1, Q2KJ28); Glycerol-3-phosphate acyltransferase; 1-Acyl-sn-glycerol-3-phosphate acyltransferase epsilon; Phosphatidylglycerophosphatase and protein-tyrosine phosphatase 1; Cardiolipin synthase

Genes in the diagram:
GPAM, AGPAT4, PTPMT1, CRLS1

Metabolites:
CDP-DG(a-25:0/i-22:0); CDP-DG(i-12:0/i-20:0); Coenzyme A; Cytidine monophosphate; Cytidine triphosphate; Dihydroxyacetone phosphate; Glycerol 3-phosphate; Hydrogen Ion; Isododecanoyl-CoA; Isoeicosanoyl-CoA; LysoPA(i-12:0/0:0); NAD; NADH; PA(i-12:0/i-20:0); PG(16:0/16:0); PGP(i-12:0/i-20:0); Phosphate; Pyrophosphate; Water

Description:
Cardiolipin (CL) is an important component of the inner mitochondrial membrane where it constitutes about 20% of the total lipid composition. It is essential for the optimal function of numerous enzymes that are involved in mitochondrial energy metabolism (Wikipedia). Cardiolipin biosynthesis occurs mainly in the mitochondria, but there also exists an alternative synthesis route for CDP-diacylglycerol that takes place in the endoplasmic reticulum. This second route may supplement this pathway. All membrane-localized enzymes are coloured dark green in the image. First, dihydroxyacetone phosphate (or glycerone phosphate) from glycolysis is used by the cytosolic enzyme glycerol-3-phosphate dehydrogenase [NAD(+)] to synthesize sn-glycerol 3-phosphate. Second, the mitochondrial outer membrane enzyme glycerol-3-phosphate acyltransferase esterifies an acyl-group to the sn-1 position of sn-glycerol 3-phosphate to form 1-acyl-sn-glycerol 3-phosphate (lysophosphatidic acid or LPA). Third, the enzyme 1-acyl-sn-glycerol-3-phosphate acyltransferase converts LPA into phosphatidic acid (PA or 1,2-diacyl-sn-glycerol 3-phosphate) by esterifying an acyl-group to the sn-2 position of the glycerol backbone. PA is then transferred to the inner mitochondrial membrane to continue cardiolipin synthesis. Fourth, magnesium-dependent phosphatidate cytidylyltransferase catalyzes the conversion of PA into CDP-diacylglycerol. Fifth, CDP-diacylglycerol--glycerol-3-phosphate 3-phosphatidyltransferase synthesizes phosphatidylglycerophosphate (PGP). Sixth, phosphatidylglycerophosphatase and protein-tyrosine phosphatase dephosphorylates PGP to form phosphatidylglycerol (PG). Last, cardiolipin synthase catalyzes the synthesis of cardiolipin by transferring a phosphatidyl group from a second CDP-diacylglycerol to PG. It requires a divalent metal cation cofactor.